AGORA2 Staphylococcus aureus subsp aureus CIG1114: Tetrahydrobiopterin metabolism
Organism: Staphylococcus aureus subsp aureus CIG1114
3 reactions and 2 genes.

1. 6, 7-Dihydropteridine Reductase, EC 1.5.1.34
   6,7-dihydrobiopterin + H+ + NADH -> NAD+ + 5,6,7,8-tetrahydrobiopterin  (cytosol)
   Genes: DH34_RS05575

2. GTP Cyclohydrolase I, EC 3.5.4.16
   GTP + H2O -> 7,8-dihydroneopterin 3-triphosphate(4-) + Formate + H+  (cytosol)
   Genes: 931433.3.1112_2.peg

3. NADPH:6, 7-Dihydropteridine Oxidoreductase Ec:1.5.1.34
   6,7-dihydrobiopterin + H+ + NADPH -> NADP+ + 5,6,7,8-tetrahydrobiopterin  (cytosol)
   Genes: DH34_RS05575